De Novo Triacylglycerol Biosynthesis TG(20:0/i-12:0/i-14:0) (SMP0034089, PW034991)

Organism: Homo sapiens
Category: Metabolic

Summary:
A triglyceride (TG, triacylglycerol, TAG, or triacylglyceride) is an ester derived from glycerol and three fatty acids. Triglycerides are the main constituents of body fat in humans and other animals, as well as vegetable fat. They are also present in the blood to enable the bidirectional transference of adipose fat and blood glucose from the liver, and are a major component of human skin oils. (Wikipedia) De novo biosynthesis of triglycerides is also known as the phosphatidic acid pathway, and it is mainly associated with the liver and adipose tissue. All membrane-localized enzymes are coloured dark green in the image. First, dihydroxyacetone phosphate (or glycerone phosphate) from glycolysis is used by the cytosolic enzyme glycerol-3-phosphate dehydrogenase [NAD(+)] to synthesize sn-glycerol 3-phosphate. Second, the mitochondrial outer membrane enzyme glycerol-3-phosphate acyltransferase esterifies an acyl-group to the sn-1 position of sn-glycerol 3-phosphate to form 1-acyl-sn-glycerol 3-phosphate (lysophosphatidic acid or LPA). The next three steps are localized to the endoplasmic reticulum membrane. The enzyme 1-acyl-sn-glycerol-3-phosphate acyltransferase converts LPA into phosphatidic acid (1,2-diacyl-sn-glycerol 3-phosphate) by esterifying an acyl-group to the sn-2 position of the glycerol backbone. Next, magnesium-dependent phosphatidate phosphatase catalyzes the conversion of phosphatidic acid into diacylglycerol. Last, the enzyme diacylglycerol O-acyltransferase synthesizes triacylglycerol from diacylglycerol and a fatty acyl-CoA.

Steps:
1. NADH + Dihydroxyacetone phosphate + Hydrogen Ion => NAD + Glycerol 3-phosphate; catalyst: Glycerol-3-phosphate dehydrogenase [NAD(+)], cytoplasmic (GPD1)
2. Eicosanoyl-CoA + Glycerol 3-phosphate => Coenzyme A + LPA(20:0/0:0); catalyst: Glycerol-3-phosphate acyltransferase 1, mitochondrial (GPAM)
3. LPA(20:0/0:0) + Isododecanoyl-CoA => Coenzyme A + PA(20:0/i-12:0); catalyst: 1-acyl-sn-glycerol-3-phosphate acyltransferase alpha (AGPAT1)
4. Water + PA(20:0/i-12:0) => DG(20:0/i-12:0/0:0) + Phosphate; catalyst: Phosphatidate phosphatase LPIN1 (LPIN1)
5. DG(20:0/i-12:0/0:0) + Isotetradecanoyl-CoA => Coenzyme A + TG(20:0/i-12:0/i-14:0); catalyst: Diacylglycerol O-acyltransferase 1 (DGAT1)

Linked pathways:
Glycolysis via Dihydroxyacetone phosphate

Proteins:
Glycerol-3-phosphate acyltransferase 1, mitochondrial (GPAM, Q9HCL2); Glycerol-3-phosphate dehydrogenase [NAD(+)], cytoplasmic (GPD1, P21695); 1-acyl-sn-glycerol-3-phosphate acyltransferase alpha (AGPAT1, Q99943); Diacylglycerol O-acyltransferase 1 (DGAT1, O75907); Phosphatidate phosphatase LPIN1 (LPIN1, Q14693)

Metabolites:
Coenzyme A; DG(20:0/i-12:0/0:0); Dihydroxyacetone phosphate; Eicosanoyl-CoA; Glycerol 3-phosphate; Hydrogen Ion; Isododecanoyl-CoA; Isotetradecanoyl-CoA; LPA(20:0/0:0); NAD; NADH; PA(20:0/i-12:0); Phosphate; TG(20:0/i-12:0/i-14:0); Water

References:
PMID 18238778, PMID 21873652, PMID 16214399, PMID 8944226, PMID 24549054, PMID 7772607, PMID 14702039, PMID 17974005